# Rho-associated protein kinase 1 (gene ROCK1, UniProt Q13464, HMDBP01455, locus 18q11.1); also called Renal carcinoma antigen NY-REN-35, Rho-associated, coiled-coil-containing protein kinase 1, p160 ROCK-1, p160ROCK (part 2 of 2)

Organism: Homo sapiens

## Associated metabolites
DG(22:0/20:4(5Z,8Z,11Z,14Z)/0:0); DG(22:0/20:4(8Z,11Z,14Z,17Z)/0:0); DG(22:0/20:5(5Z,8Z,11Z,14Z,17Z)/0:0); DG(22:0/22:0/0:0); DG(22:0/22:1(13Z)/0:0); DG(22:0/22:2(13Z,16Z)/0:0); DG(22:0/22:4(7Z,10Z,13Z,16Z)/0:0); DG(22:0/22:5(4Z,7Z,10Z,13Z,16Z)/0:0); DG(22:0/22:5(7Z,10Z,13Z,16Z,19Z)/0:0); DG(22:0/22:6(4Z,7Z,10Z,13Z,16Z,19Z)/0:0); DG(22:0/24:0/0:0); DG(22:0/24:1(15Z)/0:0); DG(22:1(13Z)/14:0/0:0); DG(22:1(13Z)/14:1(9Z)/0:0); DG(22:1(13Z)/15:0/0:0); DG(22:1(13Z)/16:0/0:0); DG(22:1(13Z)/16:1(9Z)/0:0); DG(22:1(13Z)/18:0/0:0); DG(22:1(13Z)/18:1(11Z)/0:0); DG(22:1(13Z)/18:1(9Z)/0:0); DG(22:1(13Z)/18:2(9Z,12Z)/0:0); DG(22:1(13Z)/18:3(6Z,9Z,12Z)/0:0); DG(22:1(13Z)/18:3(9Z,12Z,15Z)/0:0); DG(22:1(13Z)/18:4(6Z,9Z,12Z,15Z)/0:0); DG(22:1(13Z)/20:0/0:0); DG(22:1(13Z)/20:1(11Z)/0:0); DG(22:1(13Z)/20:2(11Z,14Z)/0:0); DG(22:1(13Z)/20:3(5Z,8Z,11Z)/0:0); DG(22:1(13Z)/20:3(8Z,11Z,14Z)/0:0); DG(22:1(13Z)/20:4(5Z,8Z,11Z,14Z)/0:0); DG(22:1(13Z)/20:4(8Z,11Z,14Z,17Z)/0:0); DG(22:1(13Z)/20:5(5Z,8Z,11Z,14Z,17Z)/0:0); DG(22:1(13Z)/22:0/0:0); DG(22:1(13Z)/22:1(13Z)/0:0); DG(22:1(13Z)/22:2(13Z,16Z)/0:0); DG(22:1(13Z)/22:4(7Z,10Z,13Z,16Z)/0:0); DG(22:1(13Z)/22:5(4Z,7Z,10Z,13Z,16Z)/0:0); DG(22:1(13Z)/22:5(7Z,10Z,13Z,16Z,19Z)/0:0); DG(22:1(13Z)/22:6(4Z,7Z,10Z,13Z,16Z,19Z)/0:0); DG(22:1(13Z)/24:0/0:0); DG(22:1(13Z)/24:1(15Z)/0:0); DG(22:2(13Z,16Z)/14:0/0:0); DG(22:2(13Z,16Z)/14:1(9Z)/0:0); DG(22:2(13Z,16Z)/15:0/0:0); DG(22:2(13Z,16Z)/16:0/0:0); DG(22:2(13Z,16Z)/16:1(9Z)/0:0); DG(22:2(13Z,16Z)/18:0/0:0); DG(22:2(13Z,16Z)/18:1(11Z)/0:0); DG(22:2(13Z,16Z)/18:1(9Z)/0:0); DG(22:2(13Z,16Z)/18:2(9Z,12Z)/0:0); DG(22:2(13Z,16Z)/18:3(6Z,9Z,12Z)/0:0); DG(22:2(13Z,16Z)/18:3(9Z,12Z,15Z)/0:0); DG(22:2(13Z,16Z)/18:4(6Z,9Z,12Z,15Z)/0:0); DG(22:2(13Z,16Z)/20:0/0:0); DG(22:2(13Z,16Z)/20:1(11Z)/0:0); DG(22:2(13Z,16Z)/20:2(11Z,14Z)/0:0); DG(22:2(13Z,16Z)/20:3(5Z,8Z,11Z)/0:0); DG(22:2(13Z,16Z)/20:3(8Z,11Z,14Z)/0:0); DG(22:2(13Z,16Z)/20:4(5Z,8Z,11Z,14Z)/0:0); DG(22:2(13Z,16Z)/20:4(8Z,11Z,14Z,17Z)/0:0); DG(22:2(13Z,16Z)/20:5(5Z,8Z,11Z,14Z,17Z)/0:0); DG(22:2(13Z,16Z)/22:0/0:0); DG(22:2(13Z,16Z)/22:1(13Z)/0:0); DG(22:2(13Z,16Z)/22:2(13Z,16Z)/0:0); DG(22:2(13Z,16Z)/22:4(7Z,10Z,13Z,16Z)/0:0); DG(22:2(13Z,16Z)/22:5(4Z,7Z,10Z,13Z,16Z)/0:0); DG(22:2(13Z,16Z)/22:5(7Z,10Z,13Z,16Z,19Z)/0:0); DG(22:2(13Z,16Z)/22:6(4Z,7Z,10Z,13Z,16Z,19Z)/0:0); DG(22:2(13Z,16Z)/24:0/0:0); DG(22:2(13Z,16Z)/24:1(15Z)/0:0); DG(22:4(7Z,10Z,13Z,16Z)/14:0/0:0); DG(22:4(7Z,10Z,13Z,16Z)/14:1(9Z)/0:0); DG(22:4(7Z,10Z,13Z,16Z)/15:0/0:0); DG(22:4(7Z,10Z,13Z,16Z)/16:0/0:0); DG(22:4(7Z,10Z,13Z,16Z)/16:1(9Z)/0:0); DG(22:4(7Z,10Z,13Z,16Z)/18:0/0:0); DG(22:4(7Z,10Z,13Z,16Z)/18:1(11Z)/0:0); DG(22:4(7Z,10Z,13Z,16Z)/18:1(9Z)/0:0); DG(22:4(7Z,10Z,13Z,16Z)/18:2(9Z,12Z)/0:0); DG(22:4(7Z,10Z,13Z,16Z)/18:3(6Z,9Z,12Z)/0:0); DG(22:4(7Z,10Z,13Z,16Z)/18:3(9Z,12Z,15Z)/0:0); DG(22:4(7Z,10Z,13Z,16Z)/18:4(6Z,9Z,12Z,15Z)/0:0); DG(22:4(7Z,10Z,13Z,16Z)/20:0/0:0); DG(22:4(7Z,10Z,13Z,16Z)/20:1(11Z)/0:0); DG(22:4(7Z,10Z,13Z,16Z)/20:2(11Z,14Z)/0:0); DG(22:4(7Z,10Z,13Z,16Z)/20:3(5Z,8Z,11Z)/0:0); DG(22:4(7Z,10Z,13Z,16Z)/20:3(8Z,11Z,14Z)/0:0); DG(22:4(7Z,10Z,13Z,16Z)/20:4(5Z,8Z,11Z,14Z)/0:0); DG(22:4(7Z,10Z,13Z,16Z)/20:4(8Z,11Z,14Z,17Z)/0:0); DG(22:4(7Z,10Z,13Z,16Z)/20:5(5Z,8Z,11Z,14Z,17Z)/0:0); DG(22:4(7Z,10Z,13Z,16Z)/22:0/0:0); DG(22:4(7Z,10Z,13Z,16Z)/22:1(13Z)/0:0); DG(22:4(7Z,10Z,13Z,16Z)/22:2(13Z,16Z)/0:0); DG(22:4(7Z,10Z,13Z,16Z)/22:4(7Z,10Z,13Z,16Z)/0:0); DG(22:4(7Z,10Z,13Z,16Z)/22:5(4Z,7Z,10Z,13Z,16Z)/0:0); DG(22:4(7Z,10Z,13Z,16Z)/22:5(7Z,10Z,13Z,16Z,19Z)/0:0); DG(22:4(7Z,10Z,13Z,16Z)/22:6(4Z,7Z,10Z,13Z,16Z,19Z)/0:0); DG(22:4(7Z,10Z,13Z,16Z)/24:0/0:0); DG(22:4(7Z,10Z,13Z,16Z)/24:1(15Z)/0:0); DG(22:5(4Z,7Z,10Z,13Z,16Z)/14:0/0:0); DG(22:5(4Z,7Z,10Z,13Z,16Z)/14:1(9Z)/0:0); DG(22:5(4Z,7Z,10Z,13Z,16Z)/15:0/0:0); DG(22:5(4Z,7Z,10Z,13Z,16Z)/16:0/0:0); DG(22:5(4Z,7Z,10Z,13Z,16Z)/16:1(9Z)/0:0); DG(22:5(4Z,7Z,10Z,13Z,16Z)/18:0/0:0); DG(22:5(4Z,7Z,10Z,13Z,16Z)/18:1(11Z)/0:0); DG(22:5(4Z,7Z,10Z,13Z,16Z)/18:1(9Z)/0:0); DG(22:5(4Z,7Z,10Z,13Z,16Z)/18:2(9Z,12Z)/0:0); DG(22:5(4Z,7Z,10Z,13Z,16Z)/18:3(6Z,9Z,12Z)/0:0); DG(22:5(4Z,7Z,10Z,13Z,16Z)/18:3(9Z,12Z,15Z)/0:0); DG(22:5(4Z,7Z,10Z,13Z,16Z)/18:4(6Z,9Z,12Z,15Z)/0:0); DG(22:5(4Z,7Z,10Z,13Z,16Z)/20:0/0:0); DG(22:5(4Z,7Z,10Z,13Z,16Z)/20:1(11Z)/0:0); DG(22:5(4Z,7Z,10Z,13Z,16Z)/20:2(11Z,14Z)/0:0); DG(22:5(4Z,7Z,10Z,13Z,16Z)/20:3(5Z,8Z,11Z)/0:0); DG(22:5(4Z,7Z,10Z,13Z,16Z)/20:3(8Z,11Z,14Z)/0:0); DG(22:5(4Z,7Z,10Z,13Z,16Z)/20:4(5Z,8Z,11Z,14Z)/0:0); DG(22:5(4Z,7Z,10Z,13Z,16Z)/20:4(8Z,11Z,14Z,17Z)/0:0); DG(22:5(4Z,7Z,10Z,13Z,16Z)/20:5(5Z,8Z,11Z,14Z,17Z)/0:0); DG(22:5(4Z,7Z,10Z,13Z,16Z)/22:0/0:0); DG(22:5(4Z,7Z,10Z,13Z,16Z)/22:1(13Z)/0:0); DG(22:5(4Z,7Z,10Z,13Z,16Z)/22:2(13Z,16Z)/0:0); DG(22:5(4Z,7Z,10Z,13Z,16Z)/22:4(7Z,10Z,13Z,16Z)/0:0); DG(22:5(4Z,7Z,10Z,13Z,16Z)/22:5(4Z,7Z,10Z,13Z,16Z)/0:0); DG(22:5(4Z,7Z,10Z,13Z,16Z)/22:5(7Z,10Z,13Z,16Z,19Z)/0:0); DG(22:5(4Z,7Z,10Z,13Z,16Z)/22:6(4Z,7Z,10Z,13Z,16Z,19Z)/0:0); DG(22:5(4Z,7Z,10Z,13Z,16Z)/24:0/0:0); DG(22:5(4Z,7Z,10Z,13Z,16Z)/24:1(15Z)/0:0); DG(22:5(7Z,10Z,13Z,16Z,19Z)/14:0/0:0); DG(22:5(7Z,10Z,13Z,16Z,19Z)/14:1(9Z)/0:0); DG(22:5(7Z,10Z,13Z,16Z,19Z)/15:0/0:0); DG(22:5(7Z,10Z,13Z,16Z,19Z)/16:0/0:0); DG(22:5(7Z,10Z,13Z,16Z,19Z)/16:1(9Z)/0:0); DG(22:5(7Z,10Z,13Z,16Z,19Z)/18:0/0:0); DG(22:5(7Z,10Z,13Z,16Z,19Z)/18:1(11Z)/0:0); DG(22:5(7Z,10Z,13Z,16Z,19Z)/18:1(9Z)/0:0); DG(22:5(7Z,10Z,13Z,16Z,19Z)/18:2(9Z,12Z)/0:0); DG(22:5(7Z,10Z,13Z,16Z,19Z)/18:3(6Z,9Z,12Z)/0:0); DG(22:5(7Z,10Z,13Z,16Z,19Z)/18:3(9Z,12Z,15Z)/0:0); DG(22:5(7Z,10Z,13Z,16Z,19Z)/18:4(6Z,9Z,12Z,15Z)/0:0); DG(22:5(7Z,10Z,13Z,16Z,19Z)/20:0/0:0); DG(22:5(7Z,10Z,13Z,16Z,19Z)/20:1(11Z)/0:0); DG(22:5(7Z,10Z,13Z,16Z,19Z)/20:2(11Z,14Z)/0:0); DG(22:5(7Z,10Z,13Z,16Z,19Z)/20:3(5Z,8Z,11Z)/0:0); DG(22:5(7Z,10Z,13Z,16Z,19Z)/20:3(8Z,11Z,14Z)/0:0); DG(22:5(7Z,10Z,13Z,16Z,19Z)/20:4(5Z,8Z,11Z,14Z)/0:0); DG(22:5(7Z,10Z,13Z,16Z,19Z)/20:4(8Z,11Z,14Z,17Z)/0:0); DG(22:5(7Z,10Z,13Z,16Z,19Z)/20:5(5Z,8Z,11Z,14Z,17Z)/0:0); DG(22:5(7Z,10Z,13Z,16Z,19Z)/22:0/0:0); DG(22:5(7Z,10Z,13Z,16Z,19Z)/22:1(13Z)/0:0); DG(22:5(7Z,10Z,13Z,16Z,19Z)/22:2(13Z,16Z)/0:0); DG(22:5(7Z,10Z,13Z,16Z,19Z)/22:4(7Z,10Z,13Z,16Z)/0:0); DG(22:5(7Z,10Z,13Z,16Z,19Z)/22:5(4Z,7Z,10Z,13Z,16Z)/0:0); DG(22:5(7Z,10Z,13Z,16Z,19Z)/22:5(7Z,10Z,13Z,16Z,19Z)/0:0); DG(22:5(7Z,10Z,13Z,16Z,19Z)/22:6(4Z,7Z,10Z,13Z,16Z,19Z)/0:0); DG(22:5(7Z,10Z,13Z,16Z,19Z)/24:0/0:0); DG(22:5(7Z,10Z,13Z,16Z,19Z)/24:1(15Z)/0:0); DG(22:6(4Z,7Z,10Z,13Z,16Z,19Z)/14:0/0:0); DG(22:6(4Z,7Z,10Z,13Z,16Z,19Z)/14:1(9Z)/0:0); DG(22:6(4Z,7Z,10Z,13Z,16Z,19Z)/15:0/0:0); DG(22:6(4Z,7Z,10Z,13Z,16Z,19Z)/16:0/0:0); DG(22:6(4Z,7Z,10Z,13Z,16Z,19Z)/16:1(9Z)/0:0); DG(22:6(4Z,7Z,10Z,13Z,16Z,19Z)/18:0/0:0); DG(22:6(4Z,7Z,10Z,13Z,16Z,19Z)/18:1(11Z)/0:0); DG(22:6(4Z,7Z,10Z,13Z,16Z,19Z)/18:1(9Z)/0:0); DG(22:6(4Z,7Z,10Z,13Z,16Z,19Z)/18:2(9Z,12Z)/0:0); DG(22:6(4Z,7Z,10Z,13Z,16Z,19Z)/18:3(6Z,9Z,12Z)/0:0); DG(22:6(4Z,7Z,10Z,13Z,16Z,19Z)/18:3(9Z,12Z,15Z)/0:0); DG(22:6(4Z,7Z,10Z,13Z,16Z,19Z)/18:4(6Z,9Z,12Z,15Z)/0:0); DG(22:6(4Z,7Z,10Z,13Z,16Z,19Z)/20:0/0:0); DG(22:6(4Z,7Z,10Z,13Z,16Z,19Z)/20:1(11Z)/0:0); DG(22:6(4Z,7Z,10Z,13Z,16Z,19Z)/20:2(11Z,14Z)/0:0); DG(22:6(4Z,7Z,10Z,13Z,16Z,19Z)/20:3(5Z,8Z,11Z)/0:0); DG(22:6(4Z,7Z,10Z,13Z,16Z,19Z)/20:3(8Z,11Z,14Z)/0:0); DG(22:6(4Z,7Z,10Z,13Z,16Z,19Z)/20:4(5Z,8Z,11Z,14Z)/0:0); DG(22:6(4Z,7Z,10Z,13Z,16Z,19Z)/20:4(8Z,11Z,14Z,17Z)/0:0); DG(22:6(4Z,7Z,10Z,13Z,16Z,19Z)/20:5(5Z,8Z,11Z,14Z,17Z)/0:0); DG(22:6(4Z,7Z,10Z,13Z,16Z,19Z)/22:0/0:0); DG(22:6(4Z,7Z,10Z,13Z,16Z,19Z)/22:1(13Z)/0:0); DG(22:6(4Z,7Z,10Z,13Z,16Z,19Z)/22:2(13Z,16Z)/0:0); DG(22:6(4Z,7Z,10Z,13Z,16Z,19Z)/22:4(7Z,10Z,13Z,16Z)/0:0); DG(22:6(4Z,7Z,10Z,13Z,16Z,19Z)/22:5(4Z,7Z,10Z,13Z,16Z)/0:0); DG(22:6(4Z,7Z,10Z,13Z,16Z,19Z)/22:5(7Z,10Z,13Z,16Z,19Z)/0:0); DG(22:6(4Z,7Z,10Z,13Z,16Z,19Z)/22:6(4Z,7Z,10Z,13Z,16Z,19Z)/0:0); DG(22:6(4Z,7Z,10Z,13Z,16Z,19Z)/24:0/0:0); DG(22:6(4Z,7Z,10Z,13Z,16Z,19Z)/24:1(15Z)/0:0); DG(24:0/14:0/0:0); DG(24:0/14:1(9Z)/0:0); DG(24:0/15:0/0:0); DG(24:0/16:0/0:0); DG(24:0/16:1(9Z)/0:0); DG(24:0/18:0/0:0); DG(24:0/18:1(11Z)/0:0); DG(24:0/18:1(9Z)/0:0); DG(24:0/18:2(9Z,12Z)/0:0); DG(24:0/18:3(6Z,9Z,12Z)/0:0); DG(24:0/18:3(9Z,12Z,15Z)/0:0); DG(24:0/18:4(6Z,9Z,12Z,15Z)/0:0); DG(24:0/20:0/0:0); DG(24:0/20:1(11Z)/0:0); DG(24:0/20:2(11Z,14Z)/0:0); DG(24:0/20:3(5Z,8Z,11Z)/0:0); DG(24:0/20:3(8Z,11Z,14Z)/0:0); DG(24:0/20:4(5Z,8Z,11Z,14Z)/0:0); DG(24:0/20:4(8Z,11Z,14Z,17Z)/0:0); DG(24:0/20:5(5Z,8Z,11Z,14Z,17Z)/0:0); DG(24:0/22:0/0:0); DG(24:0/22:1(13Z)/0:0); DG(24:0/22:2(13Z,16Z)/0:0); DG(24:0/22:4(7Z,10Z,13Z,16Z)/0:0); DG(24:0/22:5(4Z,7Z,10Z,13Z,16Z)/0:0); DG(24:0/22:5(7Z,10Z,13Z,16Z,19Z)/0:0); DG(24:0/22:6(4Z,7Z,10Z,13Z,16Z,19Z)/0:0); DG(24:0/24:0/0:0); DG(24:0/24:1(15Z)/0:0); DG(24:1(15Z)/14:0/0:0); DG(24:1(15Z)/14:1(9Z)/0:0); DG(24:1(15Z)/15:0/0:0); DG(24:1(15Z)/16:0/0:0); DG(24:1(15Z)/16:1(9Z)/0:0); DG(24:1(15Z)/18:0/0:0); DG(24:1(15Z)/18:1(11Z)/0:0); DG(24:1(15Z)/18:1(9Z)/0:0); DG(24:1(15Z)/18:2(9Z,12Z)/0:0); DG(24:1(15Z)/18:3(6Z,9Z,12Z)/0:0); DG(24:1(15Z)/18:3(9Z,12Z,15Z)/0:0); DG(24:1(15Z)/18:4(6Z,9Z,12Z,15Z)/0:0); DG(24:1(15Z)/20:0/0:0); DG(24:1(15Z)/20:1(11Z)/0:0); DG(24:1(15Z)/20:2(11Z,14Z)/0:0); DG(24:1(15Z)/20:3(5Z,8Z,11Z)/0:0); DG(24:1(15Z)/20:3(8Z,11Z,14Z)/0:0); DG(24:1(15Z)/20:4(5Z,8Z,11Z,14Z)/0:0); DG(24:1(15Z)/20:4(8Z,11Z,14Z,17Z)/0:0); DG(24:1(15Z)/20:5(5Z,8Z,11Z,14Z,17Z)/0:0); DG(24:1(15Z)/22:0/0:0); DG(24:1(15Z)/22:1(13Z)/0:0); DG(24:1(15Z)/22:2(13Z,16Z)/0:0); DG(24:1(15Z)/22:4(7Z,10Z,13Z,16Z)/0:0); DG(24:1(15Z)/22:5(4Z,7Z,10Z,13Z,16Z)/0:0); DG(24:1(15Z)/22:5(7Z,10Z,13Z,16Z,19Z)/0:0); DG(24:1(15Z)/22:6(4Z,7Z,10Z,13Z,16Z,19Z)/0:0); DG(24:1(15Z)/24:0/0:0); DG(24:1(15Z)/24:1(15Z)/0:0); DG(O-16:0/18:0/0:0); DG(O-18:0/2:0/0:0); DG(14:0/0:0/14:0); DG(14:0/0:0/15:0); DG(14:0/0:0/16:0); DG(14:0/0:0/18:0); DG(14:0/0:0/20:0); DG(14:0/0:0/22:0); DG(14:0/0:0/24:0); DG(14:0/0:0/14:1n5); DG(14:0/0:0/16:1n7); DG(14:0/0:0/18:1n7); DG(14:0/0:0/18:1n9); DG(14:0/0:0/20:1n9); DG(14:0/0:0/20:3n9); DG(14:0/0:0/22:1n9); DG(14:0/0:0/24:1n9); DG(14:0/0:0/18:2n6); DG(14:0/0:0/18:3n6); DG(14:0/0:0/20:2n6); DG(14:0/0:0/20:3n6); DG(14:0/0:0/20:4n6); DG(14:0/0:0/22:2n6); DG(14:0/0:0/22:4n6); DG(14:0/0:0/22:5n6); DG(14:0/0:0/18:3n3); DG(14:0/0:0/18:4n3); DG(14:0/0:0/20:4n3); DG(14:0/0:0/20:5n3); DG(14:0/0:0/22:5n3); DG(14:0/0:0/22:6n3); DG(15:0/0:0/15:0); DG(15:0/0:0/16:0); DG(15:0/0:0/18:0); DG(15:0/0:0/20:0); DG(15:0/0:0/22:0); DG(15:0/0:0/24:0); DG(15:0/0:0/14:1n5); DG(15:0/0:0/16:1n7); DG(15:0/0:0/18:1n7); DG(15:0/0:0/18:1n9); DG(15:0/0:0/20:1n9); DG(15:0/0:0/20:3n9); DG(15:0/0:0/22:1n9); DG(15:0/0:0/24:1n9); DG(15:0/0:0/18:2n6); DG(15:0/0:0/18:3n6); DG(15:0/0:0/20:2n6); DG(15:0/0:0/20:3n6); DG(15:0/0:0/20:4n6); DG(15:0/0:0/22:2n6); DG(15:0/0:0/22:4n6); DG(15:0/0:0/22:5n6); DG(15:0/0:0/18:3n3); DG(15:0/0:0/18:4n3); DG(15:0/0:0/20:4n3); DG(15:0/0:0/20:5n3); DG(15:0/0:0/22:5n3); DG(15:0/0:0/22:6n3); DG(16:0/0:0/18:0); DG(16:0/0:0/20:0); DG(16:0/0:0/22:0); DG(16:0/0:0/24:0); DG(16:0/0:0/14:1n5); DG(16:0/0:0/16:1n7); DG(16:0/0:0/18:1n7); DG(16:0/0:0/18:1n9); DG(16:0/0:0/20:1n9); DG(16:0/0:0/20:3n9); DG(16:0/0:0/22:1n9); DG(16:0/0:0/24:1n9); DG(16:0/0:0/18:2n6); DG(16:0/0:0/18:3n6); DG(16:0/0:0/20:2n6); DG(16:0/0:0/20:3n6); DG(16:0/0:0/20:4n6); DG(16:0/0:0/22:2n6); DG(16:0/0:0/22:4n6); DG(16:0/0:0/22:5n6); DG(16:0/0:0/18:3n3); DG(16:0/0:0/18:4n3); DG(16:0/0:0/20:4n3); DG(16:0/0:0/20:5n3); DG(16:0/0:0/22:5n3); DG(16:0/0:0/22:6n3); DG(18:0/0:0/18:0); DG(18:0/0:0/20:0); DG(18:0/0:0/22:0); DG(18:0/0:0/24:0); DG(18:0/0:0/14:1n5); DG(18:0/0:0/16:1n7); DG(18:0/0:0/18:1n7); DG(18:0/0:0/18:1n9); DG(18:0/0:0/20:1n9); DG(18:0/0:0/20:3n9); DG(18:0/0:0/22:1n9); DG(18:0/0:0/24:1n9); DG(18:0/0:0/18:2n6); DG(18:0/0:0/18:3n6); DG(18:0/0:0/20:2n6); DG(18:0/0:0/20:3n6); DG(18:0/0:0/20:4n6); DG(18:0/0:0/22:2n6); DG(18:0/0:0/22:4n6); DG(18:0/0:0/22:5n6); DG(18:0/0:0/18:3n3); DG(18:0/0:0/18:4n3); DG(18:0/0:0/20:4n3); DG(18:0/0:0/20:5n3); DG(18:0/0:0/22:5n3); DG(18:0/0:0/22:6n3); DG(20:0/0:0/20:0); DG(20:0/0:0/22:0); DG(20:0/0:0/24:0); DG(20:0/0:0/14:1n5); DG(20:0/0:0/16:1n7); DG(20:0/0:0/18:1n7); DG(20:0/0:0/18:1n9); DG(20:0/0:0/20:1n9); DG(20:0/0:0/20:3n9); DG(20:0/0:0/22:1n9); DG(20:0/0:0/24:1n9); DG(20:0/0:0/18:2n6); DG(20:0/0:0/18:3n6); DG(20:0/0:0/20:2n6); DG(20:0/0:0/20:3n6); DG(20:0/0:0/20:4n6); DG(20:0/0:0/22:2n6); DG(20:0/0:0/22:4n6); DG(20:0/0:0/22:5n6); DG(20:0/0:0/18:3n3); DG(20:0/0:0/18:4n3); DG(20:0/0:0/20:4n3); DG(20:0/0:0/20:5n3); DG(20:0/0:0/22:5n3); DG(20:0/0:0/22:6n3); DG(22:0/0:0/22:0); DG(22:0/0:0/24:0); DG(22:0/0:0/14:1n5); DG(22:0/0:0/16:1n7); DG(22:0/0:0/18:1n7); DG(22:0/0:0/18:1n9); DG(22:0/0:0/20:1n9); DG(22:0/0:0/20:3n9); DG(22:0/0:0/22:1n9); DG(22:0/0:0/24:1n9); DG(22:0/0:0/18:2n6); DG(22:0/0:0/18:3n6); DG(22:0/0:0/20:2n6); DG(22:0/0:0/20:3n6); DG(22:0/0:0/20:4n6); DG(22:0/0:0/22:2n6); DG(22:0/0:0/22:4n6); DG(22:0/0:0/22:5n6); DG(22:0/0:0/18:3n3); DG(22:0/0:0/18:4n3); DG(22:0/0:0/20:4n3); DG(22:0/0:0/20:5n3); DG(22:0/0:0/22:5n3); DG(22:0/0:0/22:6n3); DG(24:0/0:0/24:0); DG(24:0/0:0/14:1n5); DG(24:0/0:0/16:1n7); DG(24:0/0:0/18:1n7); DG(24:0/0:0/18:1n9); DG(24:0/0:0/20:1n9); DG(24:0/0:0/20:3n9); DG(24:0/0:0/22:1n9); DG(24:0/0:0/24:1n9); DG(24:0/0:0/18:2n6); DG(24:0/0:0/18:3n6); DG(24:0/0:0/20:2n6); DG(24:0/0:0/20:3n6); DG(24:0/0:0/20:4n6); DG(24:0/0:0/22:2n6); DG(24:0/0:0/22:4n6); DG(24:0/0:0/22:5n6); DG(24:0/0:0/18:3n3); DG(24:0/0:0/18:4n3); DG(24:0/0:0/20:4n3); DG(24:0/0:0/20:5n3); DG(24:0/0:0/22:5n3); DG(24:0/0:0/22:6n3); DG(14:1n5/0:0/14:1n5); DG(14:1n5/0:0/16:1n7); DG(14:1n5/0:0/18:1n7); DG(14:1n5/0:0/18:1n9); DG(14:1n5/0:0/20:1n9); DG(14:1n5/0:0/20:3n9); DG(14:1n5/0:0/22:1n9); DG(14:1n5/0:0/24:1n9); DG(14:1n5/0:0/18:2n6); DG(14:1n5/0:0/18:3n6); DG(14:1n5/0:0/20:2n6); DG(14:1n5/0:0/20:3n6); DG(14:1n5/0:0/20:4n6); DG(14:1n5/0:0/22:2n6); DG(14:1n5/0:0/22:4n6); DG(14:1n5/0:0/22:5n6); DG(14:1n5/0:0/18:3n3); DG(14:1n5/0:0/18:4n3); DG(14:1n5/0:0/20:4n3); DG(14:1n5/0:0/20:5n3); DG(14:1n5/0:0/22:5n3); DG(14:1n5/0:0/22:6n3); DG(16:1n7/0:0/16:1n7); DG(16:1n7/0:0/18:1n7); DG(16:1n7/0:0/18:1n9); DG(16:1n7/0:0/20:1n9); DG(16:1n7/0:0/20:3n9); DG(16:1n7/0:0/22:1n9); DG(16:1n7/0:0/24:1n9); DG(16:1n7/0:0/18:2n6); DG(16:1n7/0:0/18:3n6); DG(16:1n7/0:0/20:2n6); DG(16:1n7/0:0/20:3n6); DG(16:1n7/0:0/20:4n6); DG(16:1n7/0:0/22:2n6); DG(16:1n7/0:0/22:4n6); DG(16:1n7/0:0/22:5n6); DG(16:1n7/0:0/18:3n3); DG(16:1n7/0:0/18:4n3); DG(16:1n7/0:0/20:4n3); DG(16:1n7/0:0/20:5n3); DG(16:1n7/0:0/22:5n3); DG(16:1n7/0:0/22:6n3); DG(18:1n7/0:0/18:1n7); DG(18:1n7/0:0/18:1n9); DG(18:1n7/0:0/20:1n9); DG(18:1n7/0:0/20:3n9); DG(18:1n7/0:0/22:1n9); DG(18:1n7/0:0/24:1n9); DG(18:1n7/0:0/18:2n6); DG(18:1n7/0:0/18:3n6); DG(18:1n7/0:0/20:2n6); DG(18:1n7/0:0/20:3n6); DG(18:1n7/0:0/20:4n6); DG(18:1n7/0:0/22:2n6); DG(18:1n7/0:0/22:4n6); DG(18:1n7/0:0/22:5n6); DG(18:1n7/0:0/18:3n3); DG(18:1n7/0:0/18:4n3); DG(18:1n7/0:0/20:4n3); DG(18:1n7/0:0/20:5n3); DG(18:1n7/0:0/22:5n3); DG(18:1n7/0:0/22:6n3); DG(18:1n9/0:0/18:1n9); DG(18:1n9/0:0/20:1n9); DG(18:1n9/0:0/20:3n9); DG(18:1n9/0:0/22:1n9); DG(18:1n9/0:0/24:1n9); DG(18:1n9/0:0/18:2n6); DG(18:1n9/0:0/18:3n6); DG(18:1n9/0:0/20:2n6); DG(18:1n9/0:0/20:3n6); DG(18:1n9/0:0/20:4n6); DG(18:1n9/0:0/22:2n6); DG(18:1n9/0:0/22:4n6); DG(18:1n9/0:0/22:5n6); DG(18:1n9/0:0/18:3n3); DG(18:1n9/0:0/18:4n3); DG(18:1n9/0:0/20:4n3); DG(18:1n9/0:0/20:5n3); DG(18:1n9/0:0/22:5n3); DG(18:1n9/0:0/22:6n3); DG(20:1n9/0:0/20:1n9); DG(20:1n9/0:0/20:3n9); DG(20:1n9/0:0/22:1n9); DG(20:1n9/0:0/24:1n9); DG(20:1n9/0:0/18:2n6); DG(20:1n9/0:0/18:3n6); DG(20:1n9/0:0/20:2n6); DG(20:1n9/0:0/20:3n6); DG(20:1n9/0:0/20:4n6); DG(20:1n9/0:0/22:2n6); DG(20:1n9/0:0/22:4n6); DG(20:1n9/0:0/22:5n6); DG(20:1n9/0:0/18:3n3); DG(20:1n9/0:0/18:4n3); DG(20:1n9/0:0/20:4n3); DG(20:1n9/0:0/20:5n3); DG(20:1n9/0:0/22:5n3); DG(20:1n9/0:0/22:6n3); DG(20:3n9/0:0/20:3n9); DG(20:3n9/0:0/22:1n9); DG(20:3n9/0:0/24:1n9); DG(20:3n9/0:0/18:2n6); DG(20:3n9/0:0/18:3n6); DG(20:3n9/0:0/20:2n6); DG(20:3n9/0:0/20:3n6); DG(20:3n9/0:0/20:4n6); DG(20:3n9/0:0/22:2n6); DG(20:3n9/0:0/22:4n6); DG(20:3n9/0:0/22:5n6); DG(20:3n9/0:0/18:3n3); DG(20:3n9/0:0/18:4n3); DG(20:3n9/0:0/20:4n3); DG(20:3n9/0:0/20:5n3); DG(20:3n9/0:0/22:5n3); DG(20:3n9/0:0/22:6n3); DG(22:1n9/0:0/22:1n9); DG(22:1n9/0:0/24:1n9); DG(22:1n9/0:0/18:2n6); DG(22:1n9/0:0/18:3n6); DG(22:1n9/0:0/20:2n6); DG(22:1n9/0:0/20:3n6); DG(22:1n9/0:0/20:4n6); DG(22:1n9/0:0/22:2n6); DG(22:1n9/0:0/22:4n6); DG(22:1n9/0:0/22:5n6); DG(22:1n9/0:0/18:3n3); DG(22:1n9/0:0/18:4n3); DG(22:1n9/0:0/20:4n3); DG(22:1n9/0:0/20:5n3); DG(22:1n9/0:0/22:5n3); DG(22:1n9/0:0/22:6n3); DG(24:1n9/0:0/24:1n9); DG(24:1n9/0:0/18:2n6); DG(24:1n9/0:0/18:3n6); DG(24:1n9/0:0/20:2n6); DG(24:1n9/0:0/20:3n6); DG(24:1n9/0:0/20:4n6); DG(24:1n9/0:0/22:2n6); DG(24:1n9/0:0/22:4n6); DG(24:1n9/0:0/22:5n6); DG(24:1n9/0:0/18:3n3); DG(24:1n9/0:0/18:4n3); DG(24:1n9/0:0/20:4n3); DG(24:1n9/0:0/20:5n3); DG(24:1n9/0:0/22:5n3); DG(24:1n9/0:0/22:6n3); DG(18:2n6/0:0/18:2n6); DG(18:2n6/0:0/18:3n6); DG(18:2n6/0:0/20:2n6); DG(18:2n6/0:0/20:3n6); DG(18:2n6/0:0/20:4n6); DG(18:2n6/0:0/22:2n6); DG(18:2n6/0:0/22:4n6); DG(18:2n6/0:0/22:5n6); DG(18:2n6/0:0/18:3n3); DG(18:2n6/0:0/18:4n3); DG(18:2n6/0:0/20:4n3); DG(18:2n6/0:0/20:5n3); DG(18:2n6/0:0/22:5n3); DG(18:2n6/0:0/22:6n3); DG(18:3n6/0:0/18:3n6); DG(18:3n6/0:0/20:2n6); DG(18:3n6/0:0/20:3n6); DG(18:3n6/0:0/20:4n6); DG(18:3n6/0:0/22:2n6); DG(18:3n6/0:0/22:4n6); DG(18:3n6/0:0/22:5n6); DG(18:3n6/0:0/18:3n3); DG(18:3n6/0:0/18:4n3); DG(18:3n6/0:0/20:4n3); DG(18:3n6/0:0/20:5n3); DG(18:3n6/0:0/22:5n3); DG(18:3n6/0:0/22:6n3); DG(20:2n6/0:0/20:2n6); DG(20:2n6/0:0/20:3n6); DG(20:2n6/0:0/20:4n6); DG(20:2n6/0:0/22:2n6); DG(20:2n6/0:0/22:4n6); DG(20:2n6/0:0/22:5n6); DG(20:2n6/0:0/18:3n3); DG(20:2n6/0:0/18:4n3); DG(20:2n6/0:0/20:4n3); DG(20:2n6/0:0/20:5n3); DG(20:2n6/0:0/22:5n3); DG(20:2n6/0:0/22:6n3); DG(20:3n6/0:0/20:3n6); DG(20:3n6/0:0/20:4n6); DG(20:3n6/0:0/22:2n6); DG(20:3n6/0:0/22:4n6); DG(20:3n6/0:0/22:5n6); DG(20:3n6/0:0/18:3n3); DG(20:3n6/0:0/18:4n3); DG(20:3n6/0:0/20:4n3); DG(20:3n6/0:0/20:5n3); DG(20:3n6/0:0/22:5n3); DG(20:3n6/0:0/22:6n3); DG(20:4n6/0:0/20:4n6); DG(20:4n6/0:0/22:2n6); DG(20:4n6/0:0/22:4n6); DG(20:4n6/0:0/22:5n6); DG(20:4n6/0:0/18:3n3); DG(20:4n6/0:0/18:4n3); DG(20:4n6/0:0/20:4n3); DG(20:4n6/0:0/20:5n3); DG(20:4n6/0:0/22:5n3); DG(20:4n6/0:0/22:6n3); DG(22:2n6/0:0/22:2n6); DG(22:2n6/0:0/22:4n6); DG(22:2n6/0:0/22:5n6); DG(22:2n6/0:0/18:3n3); DG(22:2n6/0:0/18:4n3); DG(22:2n6/0:0/20:4n3); DG(22:2n6/0:0/20:5n3); DG(22:2n6/0:0/22:5n3); DG(22:2n6/0:0/22:6n3); DG(22:4n6/0:0/22:4n6); DG(22:4n6/0:0/22:5n6); DG(22:4n6/0:0/18:3n3); DG(22:4n6/0:0/18:4n3); DG(22:4n6/0:0/20:4n3); DG(22:4n6/0:0/20:5n3); DG(22:4n6/0:0/22:5n3); DG(22:4n6/0:0/22:6n3); DG(22:5n6/0:0/22:5n6); DG(22:5n6/0:0/18:3n3); DG(22:5n6/0:0/18:4n3); DG(22:5n6/0:0/20:4n3); DG(22:5n6/0:0/20:5n3); DG(22:5n6/0:0/22:5n3); DG(22:5n6/0:0/22:6n3); DG(18:3n3/0:0/18:3n3); DG(18:3n3/0:0/18:4n3); DG(18:3n3/0:0/20:4n3); DG(18:3n3/0:0/20:5n3); DG(18:3n3/0:0/22:5n3); DG(18:3n3/0:0/22:6n3); DG(18:4n3/0:0/18:4n3); DG(18:4n3/0:0/20:4n3); DG(18:4n3/0:0/20:5n3); DG(18:4n3/0:0/22:5n3); DG(18:4n3/0:0/22:6n3); DG(20:4n3/0:0/20:4n3); DG(20:4n3/0:0/20:5n3); DG(20:4n3/0:0/22:5n3); DG(20:4n3/0:0/22:6n3); DG(20:5n3/0:0/20:5n3); DG(20:5n3/0:0/22:5n3); DG(20:5n3/0:0/22:6n3); DG(22:5n3/0:0/22:5n3); DG(22:5n3/0:0/22:6n3); DG(22:6n3/0:0/22:6n3)

## Pathways
Lysophosphatidic Acid LPA1 Signalling (SMP63746); Lysophosphatidic Acid LPA2 Signalling (SMP63753); Lysophosphatidic Acid LPA4 Signalling (SMP63756); Lysophosphatidic Acid LPA5 Signalling (SMP63757); Lysophosphatidic Acid LPA6 Signalling (SMP63759)

## Gene Ontology
Component: cell part; intracellular
Function: protein binding; protein serine/threonine kinase activity; protein kinase activity; binding; catalytic activity; transferase activity; transferase activity, transferring phosphorus-containing groups; kinase activity; nucleoside binding; purine nucleoside binding; adenyl nucleotide binding; adenyl ribonucleotide binding; atp binding
Process: phosphorylation; cytokinesis; protein amino acid phosphorylation; cell division; regulation of cellular process; metabolic process; cellular process; biological regulation; regulation of biological process; cellular metabolic process; signaling pathway; signal transduction; phosphorus metabolic process; phosphate metabolic process; intracellular signaling pathway; signaling

## References
PMID 15489334, PMID 19608861, PMID 19690332, PMID 18691976, PMID 18187866, PMID 17525332, PMID 10508479, PMID 17344846, PMID 17158456, PMID 8617235, PMID 9722579, PMID 10579722, PMID 10436159, PMID 11018042, PMID 11283607, PMID 12773565, PMID 12778124, PMID 17853893, PMID 14660612